A KEGG organism pathway
Organism: Bifidobacterium adolescentis JCM 19861 (Prokaryotes > Bacteria > Actinomycetota > Bifidobacterium)
The steps and any description are KEGG's general ones. This genome's genes are matched to them by orthology.

Reaction sequence 1 (genes listed for only part of it):
1. CO2 + D-Ribulose 1,5-bisphosphate => 3-Phospho-D-glycerate. Reaction R00024. No gene is listed for this step.
2. 3-Phospho-D-glycerate => 3-Phospho-D-glyceroyl phosphate. ATP + 3-Phospho-D-glycerate <=> ADP + 3-Phospho-D-glyceroyl phosphate (R01512, EC 2.7.2.3). Catalysed by phosphoglycerate kinase: B19861_09200.
3. 3-Phospho-D-glyceroyl phosphate => D-Glyceraldehyde 3-phosphate. D-Glyceraldehyde 3-phosphate + Orthophosphate + NAD+ <=> 3-Phospho-D-glyceroyl phosphate + NADH + H+ (R01061, EC 1.2.1.12). Catalysed by glyceraldehyde 3-phosphate dehydrogenase (phosphorylating): gap (B19861_13010).
4. D-Glyceraldehyde 3-phosphate <=> Glycerone phosphate (R01015, EC 5.3.1.1). Catalysed by triosephosphate isomerase (TIM): tpiA (B19861_09190).
5. D-Glyceraldehyde 3-phosphate + Glycerone phosphate => D-Fructose 1,6-bisphosphate. D-Fructose 1,6-bisphosphate <=> Glycerone phosphate + D-Glyceraldehyde 3-phosphate (R01068, EC 4.1.2.13). Catalysed by fructose-bisphosphate aldolase, class II: fbaA (B19861_00510).
6. D-Fructose 1,6-bisphosphate => D-Fructose 6-phosphate. Reaction R00762. No gene is listed for this step.
7. D-Fructose 6-phosphate + D-Glyceraldehyde 3-phosphate <=> D-Erythrose 4-phosphate + D-Xylulose 5-phosphate (R01067, EC 2.2.1.1). Catalysed by transketolase: tkt (B19861_09140).
8. D-Erythrose 4-phosphate + Glycerone phosphate => Sedoheptulose 1,7-bisphosphate. Sedoheptulose 1,7-bisphosphate <=> Glycerone phosphate + D-Erythrose 4-phosphate (R01829, EC 4.1.2.13). Catalysed by fructose-bisphosphate aldolase, class II: fbaA.
9. From the product of step 7: D-Erythrose 4-phosphate + D-Fructose 6-phosphate => Sedoheptulose 7-phosphate + D-Glyceraldehyde 3-phosphate. Sedoheptulose 7-phosphate + D-Glyceraldehyde 3-phosphate <=> D-Erythrose 4-phosphate + D-Fructose 6-phosphate (R08575, EC 2.2.1.2). Catalysed by transaldolase: tal (B19861_09150).
10. From the product of step 8: Sedoheptulose 1,7-bisphosphate => Sedoheptulose 7-phosphate. Reaction R01845. No gene is listed for this step.
11. Sedoheptulose 7-phosphate + D-Glyceraldehyde 3-phosphate <=> D-Ribose 5-phosphate + D-Xylulose 5-phosphate (R01641, EC 2.2.1.1). Catalysed by transketolase: tkt.
12. D-Ribose 5-phosphate <=> D-Ribulose 5-phosphate (R01056, EC 5.3.1.6). Catalysed by ribose 5-phosphate isomerase A: rpiA (B19861_03560).
13. From the product of step 11: D-Xylulose 5-phosphate => D-Ribulose 5-phosphate. D-Ribulose 5-phosphate <=> D-Xylulose 5-phosphate (R01529, EC 5.1.3.1). Catalysed by ribulose-phosphate 3-epimerase: rpe (B19861_08740).
14. D-Ribulose 5-phosphate => D-Ribulose 1,5-bisphosphate. Reaction R01523. No gene is listed for this step.

Further reactions:
Phosphoenolpyruvate => Oxaloacetate. Orthophosphate + Oxaloacetate <=> H2O + Phosphoenolpyruvate + CO2 (R00345, EC 4.1.1.31). Catalysed by phosphoenolpyruvate carboxylase: B19861_00140.

The pathway described above: Carbon fixation in photosynthetic organisms - Bifidobacterium adolescentis JCM 19861
KEGG pathway bfj00710
Class: Metabolism > Energy metabolism
